Pathway: Microbial metabolism in diverse environments - Paraflavitalea soli (part 1 of 2)
KEGG pathway pseg01120
Organism: Paraflavitalea soli (Prokaryotes > Bacteria > Bacteroidota > Paraflavitalea)
Genes are placed on KEGG's reference pathway by orthology. The organism may not use every step.
Class: Pathway map

Pentose phosphate pathway (Pentose phosphate cycle) (module M00004, complete in this genome):
Step 1: beta-D-Glucose 6-phosphate <=> D-Glucono-1,5-lactone 6-phosphate. beta-D-Glucose 6-phosphate + NADP+ <=> D-Glucono-1,5-lactone 6-phosphate + NADPH + H+ (R02736, EC 1.1.1.363, 1.1.1.49). Catalysed by glucose-6-phosphate 1-dehydrogenase: zwf (D3H65_15490), D3H65_22235. Alternatively: beta-D-Glucose 6-phosphate + NAD+ <=> D-Glucono-1,5-lactone 6-phosphate + NADH + H+ (R10907, EC 1.1.1.363). Catalysed by glucose-6-phosphate 1-dehydrogenase: zwf, D3H65_22235.
Step 2: D-Glucono-1,5-lactone 6-phosphate <=> 6-Phospho-D-gluconate. D-Glucono-1,5-lactone 6-phosphate + H2O <=> 6-Phospho-D-gluconate (R02035, EC 3.1.1.31). Catalysed by 6-phosphogluconolactonase: pgl (D3H65_22240); 6-phosphogluconolactonase: D3H65_07665.
Step 3: 6-Phospho-D-gluconate <=> D-Ribulose 5-phosphate. 6-Phospho-D-gluconate + NADP+ <=> D-Ribulose 5-phosphate + CO2 + NADPH + H+ (R01528, EC 1.1.1.44). Catalysed by 6-phosphogluconate dehydrogenase: D3H65_22230. Alternatively: 6-Phospho-D-gluconate + NAD+ <=> D-Ribulose 5-phosphate + CO2 + NADH + H+ (R10221, EC 1.1.1.343). Catalysed by 6-phosphogluconate dehydrogenase: D3H65_22230.
Step 4: D-Ribulose 5-phosphate <=> D-Xylulose 5-phosphate (R01529, EC 5.1.3.1). Catalysed by ribulose-phosphate 3-epimerase: D3H65_31125.
Step 5: From the product of step 3: D-Ribulose 5-phosphate <=> D-Ribose 5-phosphate. D-Ribose 5-phosphate <=> D-Ribulose 5-phosphate (R01056, EC 5.3.1.6). Catalysed by ribose 5-phosphate isomerase A: rpiA (D3H65_18875); ribose 5-phosphate isomerase B: rpiB (D3H65_21775).
Step 6: D-Ribose 5-phosphate + D-Xylulose 5-phosphate <=> Sedoheptulose 7-phosphate + D-Glyceraldehyde 3-phosphate. Sedoheptulose 7-phosphate + D-Glyceraldehyde 3-phosphate <=> D-Ribose 5-phosphate + D-Xylulose 5-phosphate (R01641, EC 2.2.1.1). Catalysed by transketolase: D3H65_25570, D3H65_26260.
Step 7: Sedoheptulose 7-phosphate + D-Glyceraldehyde 3-phosphate <=> D-Erythrose 4-phosphate + D-Fructose 6-phosphate (R08575, EC 2.2.1.2). Catalysed by transaldolase: fsa (D3H65_31700).
Step 8: D-Erythrose 4-phosphate + D-Xylulose 5-phosphate <=> D-Fructose 6-phosphate + D-Glyceraldehyde 3-phosphate. D-Fructose 6-phosphate + D-Glyceraldehyde 3-phosphate <=> D-Erythrose 4-phosphate + D-Xylulose 5-phosphate (R01067, EC 2.2.1.1). Catalysed by transketolase: D3H65_25570, D3H65_26260.
Step 9: D-Fructose 6-phosphate <=> alpha-D-Glucose 6-phosphate. alpha-D-Glucose 6-phosphate <=> D-Fructose 6-phosphate (R13199, EC 5.3.1.9). Catalysed by glucose-6-phosphate isomerase: D3H65_07115.
Step 10: alpha-D-Glucose 6-phosphate <=> beta-D-Glucose 6-phosphate (R02739, EC 5.3.1.9). Catalysed by glucose-6-phosphate isomerase: D3H65_07115.

Galacturonate degradation, bacteria, galacturonate => pyruvate + glyceraldehyde-3P (module M00631, complete in this genome):
Step 1: D-Galacturonate <=> D-Tagaturonate (R01983, EC 5.3.1.12). Catalysed by glucuronate isomerase: D3H65_17420.
Step 2: D-Tagaturonate <=> D-Altronate. D-Altronate + NAD+ <=> D-Tagaturonate + NADH + H+ (R02555, EC 1.1.1.58). Catalysed by tagaturonate reductase: D3H65_17430.
Step 3: D-Altronate <=> 2-Dehydro-3-deoxy-D-gluconate. D-Altronate <=> 2-Dehydro-3-deoxy-D-gluconate + H2O (R01540, EC 4.2.1.7). Catalysed by altronate hydrolase: D3H65_02780, D3H65_12665, D3H65_17425.
Step 4: 2-Dehydro-3-deoxy-D-gluconate <=> 2-Dehydro-3-deoxy-6-phospho-D-gluconate. ATP + 2-Dehydro-3-deoxy-D-gluconate <=> ADP + 2-Dehydro-3-deoxy-6-phospho-D-gluconate (R01541, EC 2.7.1.45). Catalysed by 2-dehydro-3-deoxygluconokinase: D3H65_17405.
Step 5: 2-Dehydro-3-deoxy-6-phospho-D-gluconate <=> Pyruvate + D-Glyceraldehyde 3-phosphate. 2-Dehydro-3-deoxy-6-phospho-D-gluconate <=> D-Glyceraldehyde 3-phosphate + Pyruvate (R05605, EC 4.1.2.14). Catalysed by 2-dehydro-3-deoxyphosphogluconate aldolase / (4S)-4-hydroxy-2-oxoglutarate aldolase: D3H65_17400.

Assimilatory sulfate reduction, sulfate => H2S (module M00176, complete in this genome):
Step 1: Sulfate <=> Adenylyl sulfate. ATP + Sulfate <=> Diphosphate + Adenylyl sulfate (R00529, EC 2.7.7.4). Catalysed by sulfate adenylyltransferase subunit 1: D3H65_19950; sulfate adenylyltransferase subunit 2: cysD (D3H65_19955).
Step 2: Adenylyl sulfate <=> 3'-Phosphoadenylyl sulfate. ATP + Adenylyl sulfate <=> ADP + 3'-Phosphoadenylyl sulfate (R00509, EC 2.7.1.25). Catalysed by adenylylsulfate kinase: cysC (D3H65_24745).
Step 3: 3'-Phosphoadenylyl sulfate <=> Sulfite. Thioredoxin + 3'-Phosphoadenylyl sulfate <=> Thioredoxin disulfide + Sulfite + Adenosine 3',5'-bisphosphate (R02021, EC 1.8.4.8). Catalysed by phosphoadenosine phosphosulfate reductase: D3H65_19960.
Step 4: Sulfite <=> Hydrogen sulfide. Hydrogen sulfide + 3 NADP+ + 3 H2O <=> Sulfite + 3 NADPH + 3 H+ (R00858, EC 1.8.1.2). Catalysed by sulfite reductase (NADPH) flavoprotein alpha-component: D3H65_01570, D3H65_19940; sulfite reductase (NADPH) hemoprotein beta-component: cysI (D3H65_19935).

CAM (Crassulacean acid metabolism), dark (module M00168, complete in this genome):
Step 1: Phosphoenolpyruvate + CO2 <=> Oxaloacetate. Orthophosphate + Oxaloacetate <=> H2O + Phosphoenolpyruvate + CO2 (R00345, EC 4.1.1.31). Catalysed by phosphoenolpyruvate carboxylase: D3H65_29095.
Step 2: Oxaloacetate <=> (S)-Malate. (S)-Malate + NAD+ <=> Oxaloacetate + NADH + H+ (R00342, EC 1.1.1.37). Catalysed by malate dehydrogenase: mdh (D3H65_20155).

Reductive citrate cycle (Arnon-Buchanan cycle) (module M00173, partly present):
Step 1: Acetyl-CoA <=> Pyruvate. 2 Reduced ferredoxin + Acetyl-CoA + CO2 + 2 H+ <=> 2 Oxidized ferredoxin + Pyruvate + CoA (R01196, EC 1.2.7.11). Catalysed by 2-oxoglutarate/2-oxoacid ferredoxin oxidoreductase subunit alpha: D3H65_24850; 2-oxoglutarate/2-oxoacid ferredoxin oxidoreductase subunit beta: D3H65_22195.
Step 2: Pyruvate <=> Phosphoenolpyruvate. ATP + Pyruvate + H2O <=> AMP + Phosphoenolpyruvate + Orthophosphate (R00199, EC 2.7.9.2). Catalysed by pyruvate, water dikinase: D3H65_02440, D3H65_08655.
Step 3: Phosphoenolpyruvate <=> Oxaloacetate. Reaction R00345 (D3H65_29095), as in step 1 of module M00168.
Step 4: Oxaloacetate <=> (S)-Malate. Reaction R00342 (mdh), as in step 2 of module M00168.
Step 5: (S)-Malate <=> Fumarate. (S)-Malate <=> Fumarate + H2O (R01082, EC 4.2.1.2). Catalysed by fumarate hydratase, class II: fumC (D3H65_26550).
Step 6: Fumarate <=> Succinate. Quinone + Succinate <=> Hydroquinone + Fumarate (R02164, EC 1.3.5.1). Catalysed by succinate dehydrogenase flavoprotein subunit: D3H65_13850; succinate dehydrogenase iron-sulfur subunit: D3H65_13845; succinate dehydrogenase cytochrome b subunit: D3H65_13855.
Step 7: Succinate <=> Succinyl-CoA. ATP + Succinate + CoA <=> ADP + Orthophosphate + Succinyl-CoA (R00405, EC 6.2.1.5). Catalysed by succinyl-CoA synthetase alpha subunit: D3H65_18300; succinyl-CoA synthetase beta subunit: D3H65_32105.
Step 8: Succinyl-CoA <=> 2-Oxoglutarate. 2 Reduced ferredoxin + Succinyl-CoA + CO2 + 2 H+ <=> 2 Oxidized ferredoxin + 2-Oxoglutarate + CoA (R01197, EC 1.2.7.11, 1.2.7.3). Catalysed by 2-oxoglutarate/2-oxoacid ferredoxin oxidoreductase subunit alpha: D3H65_24850; 2-oxoglutarate/2-oxoacid ferredoxin oxidoreductase subunit beta: D3H65_22195.
Step 9: 2-Oxoglutarate <=> Isocitrate. Isocitrate + NADP+ <=> 2-Oxoglutarate + CO2 + NADPH + H+ (R00267, EC 1.1.1.42). Catalysed by isocitrate dehydrogenase: D3H65_20045, D3H65_26230.
Step 10: Isocitrate <=> cis-Aconitate. Isocitrate <=> cis-Aconitate + H2O (R01900, EC 4.2.1.3). Catalysed by aconitate hydratase: D3H65_19985.
Step 11: cis-Aconitate <=> Citrate. Citrate <=> cis-Aconitate + H2O (R01325, EC 4.2.1.3). Catalysed by aconitate hydratase: D3H65_19985.
Step 12: Citrate <=> (3S)-Citryl-CoA. Reaction R01322. No gene is listed for this step.
Step 13: (3S)-Citryl-CoA <=> Oxaloacetate + Acetyl-CoA. Reaction R00354. No gene is listed for this step.

Reductive pentose phosphate cycle (Calvin cycle) (module M00165, partly present):
Step 1: CO2 + D-Ribulose 1,5-bisphosphate <=> 3-Phospho-D-glycerate. Reaction R00024. No gene is listed for this step.
Step 2: 3-Phospho-D-glycerate <=> 3-Phospho-D-glyceroyl phosphate. ATP + 3-Phospho-D-glycerate <=> ADP + 3-Phospho-D-glyceroyl phosphate (R01512, EC 2.7.2.3). Catalysed by phosphoglycerate kinase: D3H65_18630.
Step 3: 3-Phospho-D-glyceroyl phosphate <=> D-Glyceraldehyde 3-phosphate. D-Glyceraldehyde 3-phosphate + Orthophosphate + NAD+ <=> 3-Phospho-D-glyceroyl phosphate + NADH + H+ (R01061, EC 1.2.1.12). Catalysed by glyceraldehyde 3-phosphate dehydrogenase (phosphorylating): gap (D3H65_01640), gap (D3H65_18635), D3H65_31760.
Step 4: D-Glyceraldehyde 3-phosphate <=> Glycerone phosphate (R01015, EC 5.3.1.1). Catalysed by triosephosphate isomerase (TIM): D3H65_03195.
Step 5: D-Glyceraldehyde 3-phosphate + Glycerone phosphate <=> D-Fructose 1,6-bisphosphate. D-Fructose 1,6-bisphosphate <=> Glycerone phosphate + D-Glyceraldehyde 3-phosphate (R01068, EC 4.1.2.13). Catalysed by fructose-bisphosphate aldolase, class II: D3H65_30840; fructose-bisphosphate aldolase, class I: D3H65_30835.
Step 6: D-Fructose 1,6-bisphosphate <=> D-Fructose 6-phosphate. D-Fructose 1,6-bisphosphate + H2O <=> D-Fructose 6-phosphate + Orthophosphate (R00762, EC 3.1.3.11). Catalysed by fructose-1,6-bisphosphatase I: D3H65_11370.
Step 7: D-Fructose 6-phosphate + D-Glyceraldehyde 3-phosphate <=> D-Erythrose 4-phosphate + D-Xylulose 5-phosphate. Reaction R01067 (D3H65_25570, D3H65_26260), as in step 8 of module M00004.
Step 8: D-Erythrose 4-phosphate + Glycerone phosphate <=> Sedoheptulose 1,7-bisphosphate. Sedoheptulose 1,7-bisphosphate <=> Glycerone phosphate + D-Erythrose 4-phosphate (R01829, EC 4.1.2.13). Catalysed by fructose-bisphosphate aldolase, class II: D3H65_30840; fructose-bisphosphate aldolase, class I: D3H65_30835.
Step 9: From the product of step 7: D-Erythrose 4-phosphate + D-Fructose 6-phosphate <=> Sedoheptulose 7-phosphate + D-Glyceraldehyde 3-phosphate. Reaction R08575 (fsa), as in step 7 of module M00004.
Step 10: From the product of step 8: Sedoheptulose 1,7-bisphosphate <=> Sedoheptulose 7-phosphate. Reaction R01845. No gene is listed for this step.
Step 11: Sedoheptulose 7-phosphate + D-Glyceraldehyde 3-phosphate <=> D-Ribose 5-phosphate + D-Xylulose 5-phosphate. Reaction R01641 (D3H65_25570, D3H65_26260), as in step 6 of module M00004.
Step 12: D-Ribose 5-phosphate <=> D-Ribulose 5-phosphate. Reaction R01056 (rpiA, rpiB), as in step 5 of module M00004.
Step 13: From the product of step 11: D-Xylulose 5-phosphate <=> D-Ribulose 5-phosphate. Reaction R01529 (D3H65_31125), as in step 4 of module M00004.
Step 14: D-Ribulose 5-phosphate <=> D-Ribulose 1,5-bisphosphate. Reaction R01523. No gene is listed for this step.

Phenylacetate degradation, phenylaxetate => acetyl-CoA/succinyl-CoA (module M00878, partly present):
Step 1: Phenylacetic acid <=> Phenylacetyl-CoA. Reaction R02539. No gene is listed for this step.
Step 2: Phenylacetyl-CoA <=> 2-(1,2-Epoxy-1,2-dihydrophenyl)acetyl-CoA. Phenylacetyl-CoA + Oxygen + NADPH + H+ <=> 2-(1,2-Epoxy-1,2-dihydrophenyl)acetyl-CoA + H2O + NADP+ (R09838, EC 1.14.13.149). Catalysed by ring-1,2-phenylacetyl-CoA epoxidase subunit PaaA: D3H65_24180; ring-1,2-phenylacetyl-CoA epoxidase subunit PaaB: D3H65_24185; ring-1,2-phenylacetyl-CoA epoxidase subunit PaaC: paaI (D3H65_24190); ring-1,2-phenylacetyl-CoA epoxidase subunit PaaD: paaJ (D3H65_24195); ring-1,2-phenylacetyl-CoA epoxidase subunit PaaE: D3H65_11225, paaK (D3H65_24320).
Step 3: 2-(1,2-Epoxy-1,2-dihydrophenyl)acetyl-CoA <=> 2-Oxepin-2(3H)-ylideneacetyl-CoA (R09837, EC 5.3.3.18). Catalysed by 2-(1,2-epoxy-1,2-dihydrophenyl)acetyl-CoA isomerase: D3H65_24200.
Step 4: 2-Oxepin-2(3H)-ylideneacetyl-CoA <=> 3-Oxo-5,6-dehydrosuberyl-CoA semialdehyde. 2-Oxepin-2(3H)-ylideneacetyl-CoA + H2O <=> 3-Oxo-5,6-dehydrosuberyl-CoA semialdehyde (R09836, EC 3.3.2.12). Catalysed by oxepin-CoA hydrolase / 3-oxo-5,6-dehydrosuberyl-CoA semialdehyde dehydrogenase: paaZ (D3H65_24535).
Step 5: 3-Oxo-5,6-dehydrosuberyl-CoA semialdehyde <=> 3-Oxo-5,6-dehydrosuberyl-CoA. 3-Oxo-5,6-dehydrosuberyl-CoA semialdehyde + NADP+ + H2O <=> 3-Oxo-5,6-dehydrosuberyl-CoA + NADPH + H+ (R09820, EC 1.2.1.91). Catalysed by oxepin-CoA hydrolase / 3-oxo-5,6-dehydrosuberyl-CoA semialdehyde dehydrogenase: paaZ.
Step 6: 3-Oxo-5,6-dehydrosuberyl-CoA <=> 5-Carboxy-2-pentenoyl-CoA. 3-Oxo-5,6-dehydrosuberyl-CoA + CoA <=> 5-Carboxy-2-pentenoyl-CoA + Acetyl-CoA (R09839, EC 2.3.1.223). Catalysed by 2-(1,2-epoxy-1,2-dihydrophenyl)acetyl-CoA isomerase: D3H65_24200.
Step 7: 5-Carboxy-2-pentenoyl-CoA <=> (3S)-3-Hydroxyadipyl-CoA. Reaction R06942. No gene is listed for this step.
Step 8: (3S)-3-Hydroxyadipyl-CoA <=> 3-Oxoadipyl-CoA. (3S)-3-Hydroxyadipyl-CoA + NAD+ <=> 3-Oxoadipyl-CoA + NADH + H+ (R06941, EC 1.1.1.157). Catalysed by 3-hydroxybutyryl-CoA dehydrogenase: D3H65_21530, D3H65_24935, D3H65_30580.
Step 9: 3-Oxoadipyl-CoA <=> Succinyl-CoA. Succinyl-CoA + Acetyl-CoA <=> CoA + 3-Oxoadipyl-CoA (R00829, EC 2.3.1.16). Catalysed by acetyl-CoA acyltransferase: D3H65_27320.

Formaldehyde assimilation, serine pathway (module M00346, partly present):
Step 1: Glycine <=> L-Serine. 5,10-Methylenetetrahydrofolate + Glycine + H2O <=> Tetrahydrofolate + L-Serine (R00945, EC 2.1.2.1). Catalysed by glycine hydroxymethyltransferase: D3H65_28750.
Step 2: L-Serine <=> Hydroxypyruvate. Reaction R00588. No gene is listed for this step.
Step 3: Hydroxypyruvate <=> D-Glycerate. Reaction R01388. No gene is listed for this step.
Step 4: D-Glycerate <=> 2-Phospho-D-glycerate. D-Glycerate + ATP <=> 2-Phospho-D-glycerate + ADP (R08572, EC 2.7.1.165). Catalysed by glycerate 2-kinase: D3H65_26660.
Step 5: 2-Phospho-D-glycerate <=> Phosphoenolpyruvate. 2-Phospho-D-glycerate <=> Phosphoenolpyruvate + H2O (R00658, EC 4.2.1.11). Catalysed by enolase 1/2/3: D3H65_24810.
Step 6: Phosphoenolpyruvate <=> Oxaloacetate. Reaction R00345 (D3H65_29095), as in step 1 of module M00168.
Step 7: Oxaloacetate <=> (S)-Malate. Reaction R00342 (mdh), as in step 2 of module M00168.
Step 8: (S)-Malate <=> L-Malyl-CoA. Reaction R01256. No gene is listed for this step.
Step 9: L-Malyl-CoA <=> Glyoxylate. Reaction R00473. No gene is listed for this step.
Step 10: Glyoxylate <=> Glycine. Reaction R00588. No gene is listed for this step.

Coenzyme M biosynthesis (module M00358, partly present):
Step 1: Phosphoenolpyruvate <=> (2R)-O-Phospho-3-sulfolactate. (2R)-O-Phospho-3-sulfolactate <=> Sulfite + Phosphoenolpyruvate (R07476, EC 4.4.1.19). Catalysed by phosphosulfolactate synthase: D3H65_14745.
Step 2: (2R)-O-Phospho-3-sulfolactate <=> (2R)-3-Sulfolactate. (2R)-O-Phospho-3-sulfolactate + H2O <=> (2R)-3-Sulfolactate + Orthophosphate (R05789, EC 3.1.3.71). Catalysed by 2-phosphosulfolactate phosphatase: D3H65_22620.
Step 3: (2R)-3-Sulfolactate <=> 3-Sulfopyruvate. (2R)-3-Sulfolactate + NAD+ <=> 3-Sulfopyruvate + NADH + H+ (R07136, EC 1.1.1.37). Catalysed by malate dehydrogenase: mdh.
Step 4: 3-Sulfopyruvate <=> Sulfoacetaldehyde. Reaction R05774. No gene is listed for this step.
Step 5: Sulfoacetaldehyde <=> Coenzyme M. Reaction R09153. No gene is listed for this step.

Ectoine biosynthesis, aspartate => ectoine (module M00033, partly present):
Step 1: L-Aspartate <=> 4-Phospho-L-aspartate. ATP + L-Aspartate <=> ADP + 4-Phospho-L-aspartate (R00480, EC 2.7.2.4). Catalysed by aspartate kinase: D3H65_11375, D3H65_16535; bifunctional aspartokinase / homoserine dehydrogenase 1: D3H65_29100.
Step 2: 4-Phospho-L-aspartate <=> L-Aspartate 4-semialdehyde. L-Aspartate 4-semialdehyde + Orthophosphate + NADP+ <=> 4-Phospho-L-aspartate + NADPH + H+ (R02291, EC 1.2.1.11). Catalysed by aspartate-semialdehyde dehydrogenase: D3H65_24295.
Step 3: L-Aspartate 4-semialdehyde <=> L-2,4-Diaminobutanoate. L-Glutamate + L-Aspartate 4-semialdehyde <=> 2-Oxoglutarate + L-2,4-Diaminobutanoate (R06977, EC 2.6.1.76). Catalysed by diaminobutyrate-2-oxoglutarate transaminase: D3H65_06720.
Step 4: L-2,4-Diaminobutanoate <=> N(gamma)-Acetyldiaminobutyrate. Reaction R06978. No gene is listed for this step.
Step 5: N(gamma)-Acetyldiaminobutyrate <=> Ectoine. Reaction R06979. No gene is listed for this step.

Assimilatory nitrate reduction, nitrate => ammonia (module M00531, partly present):
Step 1: Nitrate <=> Nitrite. Nitrite + H2O + 2 Oxidized ferredoxin <=> Nitrate + 2 Reduced ferredoxin (R00791, EC 1.7.7.2). Catalysed by ferredoxin-nitrate reductase: D3H65_04720.
Step 2: Nitrite <=> Ammonia. Ammonia + 3 NAD+ + 2 H2O <=> Nitrite + 3 NADH + 3 H+ (R00787, EC 1.7.1.15). Catalysed by nitrite reductase (NADH) large subunit: D3H65_04740; nitrite reductase (NADH) small subunit: nirD (D3H65_04735).

Further reactions:
Acetyl-CoA <=> Malonyl-CoA. ATP + Acetyl-CoA + HCO3- <=> ADP + Orthophosphate + Malonyl-CoA (R00742, EC 6.4.1.2). Catalysed by acetyl-CoA carboxylase, biotin carboxylase subunit: accC (D3H65_20115); acetyl-CoA carboxylase carboxyl transferase subunit alpha: D3H65_16065; acetyl-CoA carboxylase carboxyl transferase subunit beta: D3H65_13860; acetyl-CoA carboxylase biotin carboxyl carrier protein: accB (D3H65_20120).
Propenoyl-CoA <=> Propanoyl-CoA. Propanoyl-CoA + NADP+ <=> Propenoyl-CoA + NADPH + H+ (R00919, EC 1.3.1.-). Catalysed by acrylyl-CoA reductase (NADPH): D3H65_11220.
(S)-Methylmalonyl-CoA <=> (R)-Methylmalonyl-CoA. (R)-Methylmalonyl-CoA <=> (S)-Methylmalonyl-CoA (R02765, EC 5.1.99.1). Catalysed by methylmalonyl-CoA/ethylmalonyl-CoA epimerase: mce (D3H65_26495).
(R)-Methylmalonyl-CoA <=> Succinyl-CoA (R00833, EC 5.4.99.2). Catalysed by methylmalonyl-CoA mutase, N-terminal domain: D3H65_05160; methylmalonyl-CoA mutase, C-terminal domain: D3H65_26600.
(S)-3-Hydroxybutanoyl-CoA <=> Acetoacetyl-CoA. (S)-3-Hydroxybutanoyl-CoA + NAD+ <=> Acetoacetyl-CoA + NADH + H+ (R01975, EC 1.1.1.35). Catalysed by 3-hydroxyacyl-CoA dehydrogenase: D3H65_28610.
Acetoacetyl-CoA <=> Acetyl-CoA. 2 Acetyl-CoA <=> CoA + Acetoacetyl-CoA (R00238, EC 2.3.1.16, 2.3.1.9). Catalysed by acetyl-CoA C-acetyltransferase: D3H65_07520; acetyl-CoA acyltransferase: D3H65_27320.
Catechol <=> 2-Hydroxymuconate semialdehyde. Catechol + Oxygen <=> 2-Hydroxymuconate semialdehyde (R00816, EC 1.13.11.2). Catalysed by catechol 2,3-dioxygenase: D3H65_13840.
2-Hydroxymuconate <=> gamma-Oxalocrotonate (R03966, EC 5.3.2.6). Catalysed by 4-oxalocrotonate tautomerase: D3H65_01510.
4-Methylcatechol <=> 2-Hydroxy-5-methyl-cis,cis-muconic semialdehyde. 4-Methylcatechol + Oxygen <=> 2-Hydroxy-5-methyl-cis,cis-muconic semialdehyde (R05295, EC 1.13.11.2). Catalysed by catechol 2,3-dioxygenase: D3H65_13840.
2-Hydroxy-5-methyl-cis,cis-muconate <=> 2-Oxo-5-methyl-cis-muconate (R05389, EC 5.3.2.6). Catalysed by 4-oxalocrotonate tautomerase: D3H65_01510.
(2S)-Ethylmalonyl-CoA <=> (2R)-Ethylmalonyl-CoA (R09979, EC 5.1.99.1). Catalysed by methylmalonyl-CoA/ethylmalonyl-CoA epimerase: mce.
Oxaloacetate + Acetyl-CoA <=> Citrate. Citrate + CoA <=> Acetyl-CoA + H2O + Oxaloacetate (R00351, EC 2.3.3.1). Catalysed by citrate synthase: D3H65_28000.
Isocitrate <=> Oxalosuccinate. Isocitrate + NADP+ <=> Oxalosuccinate + NADPH + H+ (R01899, EC 1.1.1.42). Catalysed by isocitrate dehydrogenase: D3H65_20045, D3H65_26230.
Oxalosuccinate <=> 2-Oxoglutarate. Oxalosuccinate <=> 2-Oxoglutarate + CO2 (R00268, EC 1.1.1.42). Catalysed by isocitrate dehydrogenase: D3H65_20045, D3H65_26230.
2-Oxoglutarate <=> L-Glutamate. L-Glutamate + NADP+ + H2O <=> 2-Oxoglutarate + Ammonia + NADPH + H+ (R00248, EC 1.4.1.13, 1.4.1.3). Catalysed by glutamate dehydrogenase (NAD(P)+): D3H65_16440; glutamate synthase (NADPH) large chain: D3H65_29075; glutamate synthase (NADPH) small chain: D3H65_29080.
Glutaryl-CoA <=> Crotonoyl-CoA. Glutaryl-CoA + Electron-transferring flavoprotein <=> Crotonoyl-CoA + Reduced electron-transferring flavoprotein + CO2 (R02488, EC 1.3.8.6). Catalysed by glutaryl-CoA dehydrogenase: D3H65_30750.
L-2-Aminoadipate 6-semialdehyde <=> L-2-Aminoadipate (R13037). Catalysed by L-aminoadipate-semialdehyde dehydrogenase: D3H65_12425.
Coenzyme M 7-mercaptoheptanoylthreonine-phosphate heterodisulfide <=> Coenzyme B + Coenzyme M. Coenzyme M 7-mercaptoheptanoylthreonine-phosphate heterodisulfide + Dihydromethanophenazine <=> Coenzyme B + Coenzyme M + Methanophenazine (R04540, EC 1.8.98.1). Catalysed by heterodisulfide reductase subunit D: D3H65_13080.
Acetate <=> Acetyl phosphate. ATP + Acetate <=> ADP + Acetyl phosphate (R00315, EC 2.7.2.1). Catalysed by acetate kinase: D3H65_00740.
Acetate <=> Acetyl-CoA. ATP + Acetate + CoA <=> AMP + Diphosphate + Acetyl-CoA (R00235, EC 6.2.1.1). Catalysed by acetyl-CoA synthetase: acs (D3H65_24885).
10-Formyltetrahydrofolate <=> 5,10-Methenyltetrahydrofolate. 5,10-Methenyltetrahydrofolate + H2O <=> 10-Formyltetrahydrofolate + H+ (R01655, EC 3.5.4.9). Catalysed by methylenetetrahydrofolate dehydrogenase (NADP+) / methenyltetrahydrofolate cyclohydrolase: D3H65_29320.
5,10-Methenyltetrahydrofolate <=> 5,10-Methylenetetrahydrofolate. 5,10-Methylenetetrahydrofolate + NADP+ <=> 5,10-Methenyltetrahydrofolate + NADPH (R01220, EC 1.5.1.5). Catalysed by methylenetetrahydrofolate dehydrogenase (NADP+) / methenyltetrahydrofolate cyclohydrolase: D3H65_29320.
5,10-Methylenetetrahydrofolate <=> 5-Methyltetrahydrofolate. 5-Methyltetrahydrofolate + NAD+ <=> 5,10-Methylenetetrahydrofolate + NADH + H+ (R07168, EC 1.5.1.54). Catalysed by methylenetetrahydrofolate reductase (NADH): metF (D3H65_24510).
Nicotinate <=> 6-Hydroxynicotinate. Nicotinate + H2O + 2 Ferricytochrome <=> 6-Hydroxynicotinate + 2 Ferrocytochrome + 2 H+ (R09473, EC 1.17.2.1). Catalysed by nicotinate dehydrogenase subunit A: D3H65_15520; nicotinate dehydrogenase subunit B: D3H65_15515.
D-Galactonate <=> 2-Dehydro-3-deoxy-D-galactonate. D-Galactonate <=> 2-Dehydro-3-deoxy-D-galactonate + H2O (R03033, EC 4.2.1.6). Catalysed by galactonate dehydratase: D3H65_15960.
L-Ribulose 5-phosphate <=> D-Xylulose 5-phosphate (R05850, EC 5.1.3.4). Catalysed by L-ribulose-5-phosphate 4-epimerase: D3H65_00360.
D-Fructose 6-phosphate <=> D-Fructose 1,6-bisphosphate. ATP + D-Fructose 6-phosphate <=> ADP + D-Fructose 1,6-bisphosphate (R00756, EC 2.7.1.11). Catalysed by 6-phosphofructokinase 1: pfkA (D3H65_02900); 6-phosphofructokinase 2: D3H65_08590.
Oxaloacetate <=> Phosphoenolpyruvate. ATP + Oxaloacetate <=> ADP + Phosphoenolpyruvate + CO2 (R00341, EC 4.1.1.49). Catalysed by phosphoenolpyruvate carboxykinase (ATP): pckA (D3H65_27930).
(S)-Malate <=> Pyruvate + CO2. (S)-Malate + NADP+ <=> Pyruvate + CO2 + NADPH + H+ (R00216, EC 1.1.1.40). Catalysed by malate dehydrogenase (oxaloacetate-decarboxylating)(NADP+): D3H65_18275.
Thiosulfate <=> Tetrathionate. 2 Thiosulfate + Decylubiquinone <=> Tetrathionate + Decylubiquinol (R07177, EC 1.8.5.2). Catalysed by thiosulfate dehydrogenase (quinone) large subunit: D3H65_16330.
Acetaldehyde <=> Acetate. Acetaldehyde + NAD+ + H2O <=> Acetate + NADH + H+ (R00710, EC 1.2.1.3). Catalysed by aldehyde dehydrogenase (NAD+): D3H65_00675, D3H65_21635.
Fumarate + Acetoacetate <=> 4-Fumarylacetoacetate. Acetoacetate + Fumarate <=> 4-Fumarylacetoacetate + H2O (R01364, EC 3.7.1.2). Catalysed by fumarylacetoacetate (FAA) hydrolase: D3H65_21935.
Pyruvate <=> Phosphoenolpyruvate. ATP + Pyruvate <=> ADP + Phosphoenolpyruvate (R00200, EC 2.7.1.40). Catalysed by pyruvate kinase: pyk (D3H65_02895).
Pyruvate <=> Acetyl-CoA. Pyruvate + CoA + NAD+ <=> Acetyl-CoA + CO2 + NADH + H+ (R00209, EC 1.2.1.104). Catalysed by pyruvate dehydrogenase E1 component subunit alpha: pdhA (D3H65_10915); pyruvate dehydrogenase E1 component subunit beta: D3H65_07480; dihydrolipoyl dehydrogenase: lpdA (D3H65_14285); pyruvate dehydrogenase E2 component (dihydrolipoyllysine-residue acetyltransferase): D3H65_27555.
(S)-3-Hydroxybutanoyl-CoA <=> Acetoacetyl-CoA. (S)-3-Hydroxybutanoyl-CoA + NADP+ <=> Acetoacetyl-CoA + NADPH + H+ (R01976, EC 1.1.1.157). Catalysed by 3-hydroxybutyryl-CoA dehydrogenase: D3H65_21530, D3H65_24935, D3H65_30580.
L-Glutamate <=> L-Glutamine. 2 L-Glutamate + NADP+ <=> L-Glutamine + 2-Oxoglutarate + NADPH + H+ (R00114, EC 1.4.1.13). Catalysed by glutamate synthase (NADPH) large chain: D3H65_29075; glutamate synthase (NADPH) small chain: D3H65_29080.
L-Glutamate <=> 2-Oxoglutarate. L-Glutamate + NAD+ + H2O <=> 2-Oxoglutarate + Ammonia + NADH + H+ (R00243, EC 1.4.1.3). Catalysed by glutamate dehydrogenase (NAD(P)+): D3H65_16440.
